Aquificota (hariszaf/metabolic_toy_model): Folate biosynthesis
Organism: an organism or community that the file does not name
12 reactions and 7 genes.
The model file names no subsystems; reactions are grouped by the subsystem or pathway that their identifiers have in BiGG, VMH, KEGG or MetaCyc, so a group may be only a fragment of its pathway.

1. ATP:2-amino-4-hydroxy-6-hydroxymethyl-7,8-dihydropteridine 6'-pyrophosphotransferase (rxn02503_c0), EC 2.7.6.3
   ATP + 6-hydroxymethyl dihydropterin -> AMP + H+ + 2-Amino-4-hydroxy-6-hydroxymethyl-7-8-dihydropteridinediphosphate  (cytosol)
   Genes: AAC06507

2. 2-amino-4-hydroxy-6-hydroxymethyl-7,8-dihydropteridine-diphosphate:4-aminobenzoate 2-amino-4-hydroxydihydropteridine-6-methenyltransferase (rxn02201_c0), EC 2.5.1.15
   ABEE + 2-Amino-4-hydroxy-6-hydroxymethyl-7-8-dihydropteridinediphosphate -> PPi + H+ + Dihydropteroate  (cytosol)
   Genes: AAC06507 or AAC07396

3. 2-amino-4-hydroxy-6-hydroxymethyl-7,8-dihydropteridine:4-aminobenzoate 2-amino-4-hydroxydihydropteridine-6-methenyltransferase (rxn02200_c0), EC 2.5.1.15
   ABEE + 6-hydroxymethyl dihydropterin <-> H2O + Dihydropteroate  (cytosol)
   Genes: AAC06507 or AAC07396

4. 7,8-dihydropteroate:L-glutamate ligase (ADP-forming) (rxn01603_c0), EC 6.3.2.12, 6.3.2.17
   ATP + L-Glutamate + Dihydropteroate -> ADP + Phosphate + H+ + Dihydrofolate  (cytosol)
   Genes: AAC07789 and AAC07789

5. chorismate:L-glutamine aminotransferase (rxn01257_c0), EC 2.6.1.85
   L-Glutamine + Chorismate <-> L-Glutamate + ADC  (cytosol)
   Genes: AAC07173

6. Tetrahydrofolate:L-glutamate gamma-ligase (ADP-forming) (rxn00689_c0), EC 6.3.2.17
   ATP + L-Glutamate + Tetrahydrofolate -> ADP + Phosphate + H+ + THF-L-glutamate  (cytosol)
   Genes: AAC07789

7. 4-amino-4-deoxychorismate pyruvate-lyase (rxn03841_c0), EC 4.1.3.38
   ADC -> Pyruvate + H+ + ABEE  (cytosol)
   Genes: AAC07498

8. GTP 8,9-hydrolase (rxn00302_c0), EC 3.5.4.16
   H2O + GTP -> Formamidopyrimidine nucleoside triphosphate  (cytosol)
   Genes: AAC06566

9. formamidopyrimidine nucleoside triphosphate amidohydrolase (rxn03419_c0), EC 3.5.4.16
   H2O + Formamidopyrimidine nucleoside triphosphate <-> Formate + H+ + 2,5-Diaminopyrimidine nucleoside triphosphate  (cytosol)
   Genes: AAC06566

10. 2,5-Diaminopyrimidine nucleoside triphosphate mutase (rxn03421_c0), EC 3.5.4.16
   2,5-Diaminopyrimidine nucleoside triphosphate <-> 2,5-Diamino-6-(5'-triphosphoryl-3',4'-trihydroxy-2'-oxopentyl)- amino-4-oxopyrimidine  (cytosol)
   Genes: AAC06566

11. 2-Amino-4-hydroxy-6-(erythro-1,2,3-trihydroxypropyl) dihydropteridine triphosphate hydrolase (rxn03174_c0), EC 3.5.4.16
   2,5-Diamino-6-(5'-triphosphoryl-3',4'-trihydroxy-2'-oxopentyl)- amino-4-oxopyrimidine -> H2O + 7,8-Dihydroneopterin 3'-triphosphate  (cytosol)
   Genes: AAC06566

12. 7-aminomethyl-7-carbaguanine:NADP+ oxidoreductase (rxn07436_c0), EC 1.7.1.13
   2 NADP + Base Q <-> 2 NADPH + 3 H+ + 7-Cyano-7-deazaguanine  (cytosol)
   Genes: AAC07039